iMT1026 (desmondlun/MOST): Sphingolipid Metabolism
Organism: an organism or community that the file does not name
121 reactions.

1. sphingoid base-phosphate phosphatase (sphingosine 1-phosphate), endoplasmic reticulum (SBPP3er), EC 3.1.3.4
   H2O + sphingosine 1-phosphate => Phosphate + sphingosine  (endoplasmic Reticulum)

2. sphingoid base-phosphate phosphatase (phytosphingosine 1-phosphate), endoplasmic reticulum (SBPP2er), EC 3.1.3
   H2O + Phytosphingosine 1-phosphate => Phosphate + Phytosphingosine  (endoplasmic Reticulum)

3. Ceramide-2 synthase (24C), endoplasmic reticular (CERS224er)
   Tetracosanoyl-CoA + Phytosphingosine => H+ + CoA + Phytoceramide(C18:C24)  (endoplasmic Reticulum)

4. alkaline ceramidase (ceramide-2), endoplasmic reticulum (CERASE224er)
   H+ + CoA + Phytoceramide(C18:C24) => Tetracosanoyl-CoA + Phytosphingosine  (endoplasmic Reticulum)

5. Ceramide-2 synthase (26C), endoplasmic reticular (CERS226er)
   Hexacosanoyl-CoA + Phytosphingosine => H+ + CoA + Phytoceramide(C18:C26)  (endoplasmic Reticulum)

6. alkaline ceramidase (ceramide-2), endoplasmic reticulum (CERASE226er)
   H+ + CoA + Phytoceramide(C18:C26) => Hexacosanoyl-CoA + Phytosphingosine  (endoplasmic Reticulum)

7. Ceramide-1 synthase (26C), endoplasmic reticular (CERS126er)
   Sphinganine + Hexacosanoyl-CoA => H+ + CoA + Ceramide-1 (Sphinganine:n-C26:0)  (endoplasmic Reticulum)

8. alkaline ceramidase (ceramide-1), endoplasmic reticulum (CERASE126er)
   H+ + CoA + Ceramide-1 (Sphinganine:n-C26:0) => Sphinganine + Hexacosanoyl-CoA  (endoplasmic Reticulum)

9. Ceramide-1 synthase (24C), endoplasmic reticular (CERS124er)
   Sphinganine + Tetracosanoyl-CoA => H+ + CoA + Ceramide-1 (Sphinganine:n-C24:0)  (endoplasmic Reticulum)

10. alkaline ceramidase (ceramide-1), endoplasmic reticulum (CERASE124er)
   H+ + CoA + Ceramide-1 (Sphinganine:n-C24:0) => Sphinganine + Tetracosanoyl-CoA  (endoplasmic Reticulum)

11. sphingoid base-phosphate phosphatase (sphinganine 1-phosphatase), endoplasmic reticulum (SBPP1er), EC 3.1.3, 3.1.3.-, 3.1.3.4
   H2O + Sphinganine 1-phosphate => Phosphate + Sphinganine  (endoplasmic Reticulum)

12. serine C-palmitoyltransferase (SERPT), EC 2.3.1.50
   H+ + L-Serine + Palmitoyl-CoA => CO2 + CoA + 3-Dehydrosphinganine  (cytosol)

13. 3-Dehydrosphinganine reductase (3DSPHR), EC 1.1.1.102
   H+ + NADPH + 3-Dehydrosphinganine => NADP + Sphinganine  (cytosol)

14. Ceramide-1 synthase (16C) (CERS116)
   Palmitoyl-CoA + Sphinganine => H+ + CoA + Ceramide-1 (Sphinganine:n-C16:0)  (cytosol)

15. Ceramidase (cer1_16) (CERASE116)
   H2O + Ceramide-1 (Sphinganine:n-C16:0) => Hexadecanoate + Sphinganine  (cytosol)

16. Ceramide-1 synthase (18C) (CERS118)
   Stearoyl-CoA + Sphinganine => H+ + CoA + Ceramide-1 (Sphinganine:n-C18:0)  (cytosol)

17. Ceramidase (cer1_18) (CERASE118)
   H2O + Ceramide-1 (Sphinganine:n-C18:0) => octadecanoate + Sphinganine  (cytosol)

18. Ceramide-1 synthase (24C) (CERS124)
   Sphinganine + Tetracosanoyl-CoA => H+ + CoA + Ceramide-1 (Sphinganine:n-C24:0)  (cytosol)

19. Ceramidase (cer1_24) (CERASE124)
   H2O + Ceramide-1 (Sphinganine:n-C24:0) => Sphinganine + tetracosanoate  (cytosol)

20. Ceramide-1 synthase (26C) (CERS126)
   Sphinganine + Hexacosanoyl-CoA => H+ + CoA + Ceramide-1 (Sphinganine:n-C26:0)  (cytosol)

21. Ceramidase (cer1_26) (CERASE126)
   H2O + Ceramide-1 (Sphinganine:n-C26:0) => Sphinganine + hexacosanoate  (cytosol)

22. Phytosphingosine synthesis (PSPHS), EC 1.14.13.169
   H+ + Oxygen + NADPH + Sphinganine => H2O + NADP + Phytosphingosine  (cytosol)

23. Ceramide-2 synthase (24C) (CERS224)
   Tetracosanoyl-CoA + Phytosphingosine => H+ + CoA + Phytoceramide(C18:C24)  (cytosol)

24. Average ceramide (CERavg)
   0.05979 Ceramide-1 (Sphinganine:n-C18:0) + 0.03923 Ceramide-1 (Sphinganine:n-C16:1) + 0.15172 Ceramide-1 (Sphinganine:n-C18:1) + 0.01136 Ceramide-2' (Sphinganine:n-C16:1OH) + 0.12008 Ceramide-2' (Sphinganine:n-C18:1OH) + 0.03913 Ceramide-2' (Sphinganine:n-C18:2OH) + 0.05362 Phytoceramide(C18:C24) + 0.01888 Phytoceramide(C18:C26) + 0.02215 Ceramide-1 (Sphinganine:n-C16:2) + 0.06015 Ceramide-1 (Sphinganine:n-C18:2) + 0.27266 Ceramide-3 (Phytosphingosine:n-C24:0OH) + 0.15123 Ceramide-3 (Phytosphingosine:n-C26:0OH) => Average ceramide  (cytosol)

25. Sphingolipid composition (SPHLIPIDS)
   0.0508 Average ceramide + 0.2203 Average glucosylceramide + 0.243 Average Inositol phosphorylceramide + 0.243 Average mannose-(inositol-P)2-ceramide + 0.243 average mannose-inositol phosphorylceramide => Sphingolipids  (cytosol)

26. Ceramide-3 synthase (24C) (CERS324)
   H+ + Oxygen + NADPH + Phytoceramide(C18:C24) => H2O + NADP + Ceramide-3 (Phytosphingosine:n-C24:0OH)  (cytosol)

27. Ceramide-4 synthase (24C) (CERS424)
   H+ + Oxygen + NADPH + Ceramide-3 (Phytosphingosine:n-C24:0OH) => H2O + NADP + Ceramide-4 (Phytosphingosine:n-C24:0:2OH)  (cytosol)

28. Inositol phosphorylceramide synthase (ceramide-4, 24C), yeast-specific (IPCS424_PP)
   phosphatidyl-1D-myo-inositol, yeast-specific + Ceramide-4 (Phytosphingosine:n-C24:0:2OH) => 1,2-Diacylglycerol, yeast-specific + Inositol phosphorylceramide, ceramide-4 (24C), yeast-specific  (cytosol)

29. inositol phosphorylceramide, ceramide-4 (24C) phospholipase C (IPC424PLC_PP)
   H2O + Inositol phosphorylceramide, ceramide-4 (24C), yeast-specific => H+ + 1D-myo-Inositol 1-phosphate + Ceramide-4 (Phytosphingosine:n-C24:0:2OH)  (cytosol)

30. Average inositol phosphorylceramide (IPCavg)
   0.0995 Inositol phosphorylceramide, ceramide-1 (18C), yeast-specific + 0.017 Inositol phosphorylceramide, ceramide-2 (24C), yeast-specific + 0.0137 Inositol phosphorylceramide, ceramide-2 (26C), yeast-specific + 0.4296 Inositol phosphorylceramide, ceramide-3 (24C), yeast-specific + 0.3691 Inositol phosphorylceramide, ceramide-3 (26C), yeast-specific + 0.0364 Inositol phosphorylceramide, ceramide-4 (24C), yeast-specific + 0.0347 Inositol phosphorylceramide, ceramide-4 (26C), yeast-specific => Average Inositol phosphorylceramide  (cytosol)

31. mannose-inositol phosphorylceramide synthase (ceramide-4, 24C), yeast-specific (MIPCS424_SC)
   GDP-D-mannose + Inositol phosphorylceramide, ceramide-4 (24C), yeast-specific => H+ + GDP + mannose-inositol phosphorylceramide, ceramide-4 (24C), yeast-specific  (cytosol)

32. mannose-(inositol-P)2-ceramide synthase (ceramide-4, 24C), yeast specific (mip2cs424_pp)
   phosphatidyl-1D-myo-inositol, yeast-specific + mannose-inositol phosphorylceramide, ceramide-4 (24C), yeast-specific => 1,2-Diacylglycerol, yeast-specific + mannose-(inositol-P)2-ceramide, ceramide-4 (24C), yeast-specific  (cytosol)

33. Mannose-(inositol-P)2-ceramide, ceramide-4 (24C) phospholipase C (mip2c424plc_pp)
   H2O + mannose-(inositol-P)2-ceramide, ceramide-4 (24C), yeast-specific => H+ + Ceramide-4 (Phytosphingosine:n-C24:0:2OH) + Mannose-(inositol-P)2  (cytosol)

34. Average mannose-(inositol-P)2-ceramide (MIP2Cavg)
   0.5881 mannose-(inositol-P)2-ceramide, ceramide-3 (24C), yeast-specific + 0.4012 mannose-(inositol-P)2-ceramide, ceramide-3 (26C), yeast-specific + 0.0107 mannose-(inositol-P)2-ceramide, ceramide-4 (24C), yeast-specific => Average mannose-(inositol-P)2-ceramide  (cytosol)

35. Mannose-inositol phosphorylceramide, ceramide-4 (24C) phospholipase C (mipc424plc_pp)
   H2O + mannose-inositol phosphorylceramide, ceramide-4 (24C), yeast-specific => H+ + Ceramide-4 (Phytosphingosine:n-C24:0:2OH) + mannose-1D-myo-Inositol 1-phosphate  (cytosol)

36. Average mannose-inositol phosphorylceramide (MIPCavg)
   0.5798 mannose-inositol phosphorylceramide, ceramide-3 (24C), yeast-specific + 0.3617 mannose-inositol phosphorylceramide, ceramide-3 (26C) + 0.0354 mannose-inositol phosphorylceramide, ceramide-4 (24C), yeast-specific + 0.0231 mannose-inositol phosphorylceramide, ceramide-4 (26C), yeast-specific => average mannose-inositol phosphorylceramide  (cytosol)

37. Inositol phosphorylceramide synthase (ceramide-3, 24C), yeast-specific (IPCS324_PP)
   phosphatidyl-1D-myo-inositol, yeast-specific + Ceramide-3 (Phytosphingosine:n-C24:0OH) => 1,2-Diacylglycerol, yeast-specific + Inositol phosphorylceramide, ceramide-3 (24C), yeast-specific  (cytosol)

38. mannose-inositol phosphorylceramide synthase (ceramide-3, 24C), yeast-specific (MIPCS324_SC)
   GDP-D-mannose + Inositol phosphorylceramide, ceramide-3 (24C), yeast-specific => H+ + GDP + mannose-inositol phosphorylceramide, ceramide-3 (24C), yeast-specific  (cytosol)

39. mannose-(inositol-P)2-ceramide synthase (ceramide-3, 24C), yeast specific (MIP2CS324_PP)
   phosphatidyl-1D-myo-inositol, yeast-specific + mannose-inositol phosphorylceramide, ceramide-3 (24C), yeast-specific => 1,2-Diacylglycerol, yeast-specific + mannose-(inositol-P)2-ceramide, ceramide-3 (24C), yeast-specific  (cytosol)

40. Mannose-(inositol-P)2-ceramide, ceramide-3 (24C) phospholipase C (MIP2C324PLC_PP)
   H2O + mannose-(inositol-P)2-ceramide, ceramide-3 (24C), yeast-specific => H+ + Ceramide-3 (Phytosphingosine:n-C24:0OH) + Mannose-(inositol-P)2  (cytosol)

41. Mannose-inositol phosphorylceramide, ceramide-3 (24C) phospholipase C (MIPC324PLC_PP)
   H2O + mannose-inositol phosphorylceramide, ceramide-3 (24C), yeast-specific => H+ + Ceramide-3 (Phytosphingosine:n-C24:0OH) + mannose-1D-myo-Inositol 1-phosphate  (cytosol)

42. inositol phosphorylceramide, ceramide-3 (24C) phospholipase C (IPC324PLC_PP)
   H2O + Inositol phosphorylceramide, ceramide-3 (24C), yeast-specific => H+ + 1D-myo-Inositol 1-phosphate + Ceramide-3 (Phytosphingosine:n-C24:0OH)  (cytosol)

43. Inositol phosphorylceramide synthase (ceramide-2, 24C), yeast-specific (IPCS224_PP)
   phosphatidyl-1D-myo-inositol, yeast-specific + Phytoceramide(C18:C24) => 1,2-Diacylglycerol, yeast-specific + Inositol phosphorylceramide, ceramide-2 (24C), yeast-specific  (cytosol)

44. mannose-inositol phosphorylceramide synthase (ceramide-2, 24C), yeast-specific (MIPCS224_SC)
   GDP-D-mannose + Inositol phosphorylceramide, ceramide-2 (24C), yeast-specific => H+ + GDP + mannose-inositol phosphorylceramide, ceramide-2 (24C), yeast-specific  (cytosol)

45. mannose-(inositol-P)2-ceramide synthase (ceramide-2, 26C), yeast specific (MIP2CS224_PP)
   phosphatidyl-1D-myo-inositol, yeast-specific + mannose-inositol phosphorylceramide, ceramide-2 (24C), yeast-specific => 1,2-Diacylglycerol, yeast-specific + mannose-(inositol-P)2-ceramide, ceramide-2 (24C), yeast-specific  (cytosol)

46. Mannose-(inositol-P)2-ceramide, ceramide-2 (24C) phospholipase C (MIP2C224PLC_PP)
   H2O + mannose-(inositol-P)2-ceramide, ceramide-2 (24C), yeast-specific => H+ + Phytoceramide(C18:C24) + Mannose-(inositol-P)2  (cytosol)

47. Ceramidase (cer2_24) (CERASE224)
   H2O + Phytoceramide(C18:C24) => tetracosanoate + Phytosphingosine  (cytosol)

48. Ceramide-2 synthase (26C) (CERS226)
   Hexacosanoyl-CoA + Phytosphingosine => H+ + CoA + Phytoceramide(C18:C26)  (cytosol)

49. Ceramide-3 synthase (26C) (CERS326)
   H+ + Oxygen + NADPH + Phytoceramide(C18:C26) => H2O + NADP + Ceramide-3 (Phytosphingosine:n-C26:0OH)  (cytosol)

50. Ceramide-4 synthase (26C) (CERS426)
   H+ + Oxygen + NADPH + Ceramide-3 (Phytosphingosine:n-C26:0OH) => H2O + NADP + Ceramide-4 (Phytosphingosine:n-C26:0:2OH)  (cytosol)

51. Inositol phosphoryceramide synthase (ceramide-4, 26C), yeast-specific (IPCS426_PP)
   phosphatidyl-1D-myo-inositol, yeast-specific + Ceramide-4 (Phytosphingosine:n-C26:0:2OH) => 1,2-Diacylglycerol, yeast-specific + Inositol phosphorylceramide, ceramide-4 (26C), yeast-specific  (cytosol)

52. inositol phosphorylceramide, ceramide-4 (26C) phospholipase C (IPC426PLC_PP)
   H2O + Inositol phosphorylceramide, ceramide-4 (26C), yeast-specific => H+ + 1D-myo-Inositol 1-phosphate + Ceramide-4 (Phytosphingosine:n-C26:0:2OH)  (cytosol)

53. mannose-inositol phosphorylceramide synthase (ceramide-4, 26C), yeast-specific (MIPCS426_SC)
   GDP-D-mannose + Inositol phosphorylceramide, ceramide-4 (26C), yeast-specific => H+ + GDP + mannose-inositol phosphorylceramide, ceramide-4 (26C), yeast-specific  (cytosol)

54. mannose-(inositol-P)2-ceramide synthase (ceramide-4, 26C), yeast-specific (mip2cs426_pp)
   phosphatidyl-1D-myo-inositol, yeast-specific + mannose-inositol phosphorylceramide, ceramide-4 (26C), yeast-specific => 1,2-Diacylglycerol, yeast-specific + mannose-(inositol-P)2-ceramide, ceramide-4 (26C), yeast-specific  (cytosol)

55. Mannose-(inositol-P)2-ceramide, ceramide-4 (26C) phospholipase C (mip2c426plc_pp)
   H2O + mannose-(inositol-P)2-ceramide, ceramide-4 (26C), yeast-specific => H+ + Ceramide-4 (Phytosphingosine:n-C26:0:2OH) + Mannose-(inositol-P)2  (cytosol)

56. Mannose-inositol phosphorylceramide, ceramide-4 (26C) phospholipase C (mipc426plc_pp)
   H2O + mannose-inositol phosphorylceramide, ceramide-4 (26C), yeast-specific => H+ + Ceramide-4 (Phytosphingosine:n-C26:0:2OH) + mannose-1D-myo-Inositol 1-phosphate  (cytosol)

57. Inositol phosphorylceramide synthase (ceramide-3, 26C), yeast-specific (IPCS326_PP)
   phosphatidyl-1D-myo-inositol, yeast-specific + Ceramide-3 (Phytosphingosine:n-C26:0OH) => 1,2-Diacylglycerol, yeast-specific + Inositol phosphorylceramide, ceramide-3 (26C), yeast-specific  (cytosol)

58. mannose-inositol phosphorylceramide synthase (ceramide-3, 26C), yeast-specific (MIPCS326_SC)
   GDP-D-mannose + Inositol phosphorylceramide, ceramide-3 (26C), yeast-specific => H+ + GDP + mannose-inositol phosphorylceramide, ceramide-3 (26C)  (cytosol)

59. mannose-(inositol-P)2-ceramide synthase (ceramide-3, 26C), yeast-specific (MIP2CS326_PP)
   phosphatidyl-1D-myo-inositol, yeast-specific + mannose-inositol phosphorylceramide, ceramide-3 (26C) => 1,2-Diacylglycerol, yeast-specific + mannose-(inositol-P)2-ceramide, ceramide-3 (26C), yeast-specific  (cytosol)

60. Mannose-(inositol-P)2-ceramide, ceramide-3 (26C) phospholipase C (MIP2C326PLC_PP)
   H2O + mannose-(inositol-P)2-ceramide, ceramide-3 (26C), yeast-specific => H+ + Ceramide-3 (Phytosphingosine:n-C26:0OH) + Mannose-(inositol-P)2  (cytosol)

61. Mannose-inositol phosphorylceramide, ceramide-3 (26C) phospholipase C (MIPC326PLC_PP)
   H2O + mannose-inositol phosphorylceramide, ceramide-3 (26C) => H+ + Ceramide-3 (Phytosphingosine:n-C26:0OH) + mannose-1D-myo-Inositol 1-phosphate  (cytosol)

62. inositol phosphorylceramide, ceramide-3 (26C) phospholipase C (IPC326PLC_PP)
   H2O + Inositol phosphorylceramide, ceramide-3 (26C), yeast-specific => H+ + 1D-myo-Inositol 1-phosphate + Ceramide-3 (Phytosphingosine:n-C26:0OH)  (cytosol)

63. Inositol phosphoryceramide synthase (ceramide-2, 26C), yeast-specific (IPCS226_PP)
   phosphatidyl-1D-myo-inositol, yeast-specific + Phytoceramide(C18:C26) => 1,2-Diacylglycerol, yeast-specific + Inositol phosphorylceramide, ceramide-2 (26C), yeast-specific  (cytosol)

64. mannose-inositol phosphorylceramide synthase (ceramide-2, 26C), yeast-specific (MIPCS226_SC)
   GDP-D-mannose + Inositol phosphorylceramide, ceramide-2 (26C), yeast-specific => H+ + GDP + mannose-inositol phosphorylceramide, ceramide-2 (26C), yeast-specific  (cytosol)

65. mannose-(inositol-P)2-ceramide synthase (ceramide-2, 24C), yeast-specific (MIP2CS226_PP)
   phosphatidyl-1D-myo-inositol, yeast-specific + mannose-inositol phosphorylceramide, ceramide-2 (26C), yeast-specific => 1,2-Diacylglycerol, yeast-specific + mannose-(inositol-P)2-ceramide, ceramide-2 (26C), yeast-specific  (cytosol)

66. Mannose-(inositol-P)2-ceramide, ceramide-2 (26C) phospholipase C (MIP2C226PLC_PP)
   H2O + mannose-(inositol-P)2-ceramide, ceramide-2 (26C), yeast-specific => H+ + Phytoceramide(C18:C26) + Mannose-(inositol-P)2  (cytosol)

67. Ceramidase (cer2_26) (CERASE226)
   H2O + Phytoceramide(C18:C26) => hexacosanoate + Phytosphingosine  (cytosol)

68. sphingolipid long chain base kinase (phytosphingosine) (SLCBK2), EC 2.7.1.91
   ATP + Phytosphingosine => H+ + ADP + Phytosphingosine 1-phosphate  (cytosol)

69. phytosphingosine phosphate lyase (PSPHPL), EC 4.1.2.27
   Phytosphingosine 1-phosphate => Ethanolamine phosphate + 2-Hydroxy-hexadecanal  (cytosol)

70. ethanolamine-phosphate phosphate-lyase (ETHAMPPL)
   H2O + Ethanolamine phosphate => Phosphate + Ammonium + Acetaldehyde  (cytosol)

71. Mannose-inositol phosphorylceramide, ceramide-2 (26C) phospholipase C (MIPC226PLC_PP)
   H2O + mannose-inositol phosphorylceramide, ceramide-2 (26C), yeast-specific => H+ + Phytoceramide(C18:C26) + mannose-1D-myo-Inositol 1-phosphate  (cytosol)

72. inositol phosphorylceramide, ceramide-2 (26C) phospholipase C (IPC226PLC_PP)
   H2O + Inositol phosphorylceramide, ceramide-2 (26C), yeast-specific => H+ + 1D-myo-Inositol 1-phosphate + Phytoceramide(C18:C26)  (cytosol)

73. Mannose-inositol phosphorylceramide, ceramide-2 (24C) phospholipase C (MIPC224PLC_PP)
   H2O + mannose-inositol phosphorylceramide, ceramide-2 (24C), yeast-specific => H+ + Phytoceramide(C18:C24) + mannose-1D-myo-Inositol 1-phosphate  (cytosol)

74. inositol phosphorylceramide, ceramide-2 (24C) phospholipase C (IPC224PLC_PP)
   H2O + Inositol phosphorylceramide, ceramide-2 (24C), yeast-specific => H+ + 1D-myo-Inositol 1-phosphate + Phytoceramide(C18:C24)  (cytosol)

75. sphingolipid long chain base kinase (sphinganine) (SLCBK1), EC 2.7.1.91
   ATP + Sphinganine => H+ + ADP + Sphinganine 1-phosphate  (cytosol)

76. sphinganine phosphate lyase (SPHPL), EC 4.1.2.27
   Sphinganine 1-phosphate => Ethanolamine phosphate + Hexadecanal  (cytosol)

77. hexadecanal:NADP+ delta2-oxidoreductase (HXDCEALR)
   H+ + NADPH + Hexadecenal <=> NADP + Hexadecanal  (cytosol)

78. Ceramide-1 hydroxylase (26C) (CERH126)
   H+ + Oxygen + NADPH + Ceramide-1 (Sphinganine:n-C26:0) => H2O + NADP + Phytoceramide(C18:C26)  (cytosol)

79. Ceramide-2' synthase (26C) (CERS2d26)
   H+ + Oxygen + NADPH + Ceramide-1 (Sphinganine:n-C26:0) => H2O + NADP + Ceramide-2' (Sphinganine:n-C26:0OH)  (cytosol)

80. Inositol phosphorylceramide synthase (ceramide-1, 26C), yeast-specific (IPCS126_PP)
   Ceramide-1 (Sphinganine:n-C26:0) + phosphatidyl-1D-myo-inositol, yeast-specific => 1,2-Diacylglycerol, yeast-specific + Inositol phosphorylceramide, ceramide-1 (26C), yeast-specific  (cytosol)

81. mannose-inositol phosphorylceramide synthase (ceramide-1, 26C), yeast-specific (MIPCS126_SC)
   GDP-D-mannose + Inositol phosphorylceramide, ceramide-1 (26C), yeast-specific => H+ + GDP + mannose-inositol phosphorylceramide, ceramide-1 (26C), yeast-specific  (cytosol)

82. mannose-(inositol-P)2-ceramide synthase (ceramide-1, 26C), yeast-specific (MIP2CS126_PP)
   phosphatidyl-1D-myo-inositol, yeast-specific + mannose-inositol phosphorylceramide, ceramide-1 (26C), yeast-specific => 1,2-Diacylglycerol, yeast-specific + mannose-(inositol-P)2-ceramide, ceramide-1 (26C), yeast-specific  (cytosol)

83. Mannose-(inositol-P)2-ceramide, ceramide-1 (26C) phospholipase C (MIP2C126PLC_PP)
   H2O + mannose-(inositol-P)2-ceramide, ceramide-1 (26C), yeast-specific => H+ + Ceramide-1 (Sphinganine:n-C26:0) + Mannose-(inositol-P)2  (cytosol)

84. Mannose-inositol phosphorylceramide, ceramide-1 (26C) phospholipase C (MIPC126PLC_PP)
   H2O + mannose-inositol phosphorylceramide, ceramide-1 (26C), yeast-specific => H+ + Ceramide-1 (Sphinganine:n-C26:0) + mannose-1D-myo-Inositol 1-phosphate  (cytosol)

85. inositol phosphorylceramide, ceramide-1 (26C) phospholipase C (IPC126PLC_PP)
   H2O + Inositol phosphorylceramide, ceramide-1 (26C), yeast-specific => H+ + 1D-myo-Inositol 1-phosphate + Ceramide-1 (Sphinganine:n-C26:0)  (cytosol)

86. Ceramide-1 hydroxylase (24C) (CERH124)
   H+ + Oxygen + NADPH + Ceramide-1 (Sphinganine:n-C24:0) => H2O + NADP + Phytoceramide(C18:C24)  (cytosol)

87. Ceramide-2' synthase (24C) (CERS2d24)
   H+ + Oxygen + NADPH + Ceramide-1 (Sphinganine:n-C24:0) => H2O + NADP + Ceramide-2' (Sphinganine:n-C24:0OH)  (cytosol)

88. Inositol phosphorylceramide synthase (ceramide-1, 24C), yeast-specific (IPCS124_PP)
   Ceramide-1 (Sphinganine:n-C24:0) + phosphatidyl-1D-myo-inositol, yeast-specific => 1,2-Diacylglycerol, yeast-specific + Inositol phosphorylceramide, ceramide-1 (24C), yeast-specific  (cytosol)

89. mannose-inositiol phophorylceramide synthase (ceramide-1, 24C), yeast-specific (MIPCS124_SC)
   GDP-D-mannose + Inositol phosphorylceramide, ceramide-1 (24C), yeast-specific => H+ + GDP + mannose-inositol phosphorylceramide, ceramide-1 (24C), yeast-specific  (cytosol)

90. mannose-(inositol-P)2-ceramide synthase (ceramide-1, 24C), yeast-specific (MIP2CS124_PP)
   phosphatidyl-1D-myo-inositol, yeast-specific + mannose-inositol phosphorylceramide, ceramide-1 (24C), yeast-specific => 1,2-Diacylglycerol, yeast-specific + mannose-(inositol-P)2-ceramide, ceramide-1 (24C), yeast-specific  (cytosol)

91. Mannose-(inositol-P)2-ceramide, ceramide-1 (24C) phospholipase C (MIP2C124PLC_PP)
   H2O + mannose-(inositol-P)2-ceramide, ceramide-1 (24C), yeast-specific => H+ + Ceramide-1 (Sphinganine:n-C24:0) + Mannose-(inositol-P)2  (cytosol)

92. Mannose-inositol phosphorylceramide, ceramide-1 (24C) phospholipase C (MIPC124PLC_PP)
   H2O + mannose-inositol phosphorylceramide, ceramide-1 (24C), yeast-specific => H+ + Ceramide-1 (Sphinganine:n-C24:0) + mannose-1D-myo-Inositol 1-phosphate  (cytosol)

93. inositol phosphorylceramide, ceramide-1 (24C) phospholipase C (IPC124PLC_PP)
   H2O + Inositol phosphorylceramide, ceramide-1 (24C), yeast-specific => H+ + 1D-myo-Inositol 1-phosphate + Ceramide-1 (Sphinganine:n-C24:0)  (cytosol)

94. Ceramide delta-4 desaturase (C18:0) (CER4DS18)
   NADP + Ceramide-1 (Sphinganine:n-C18:0) => H+ + NADPH + Ceramide-1 (Sphinganine:n-C18:1)  (cytosol)

95. Ceramidase (cer18d4) (CERASE18d4)
   H2O + Ceramide-1 (Sphinganine:n-C18:1) => octadecanoate + sphingosine  (cytosol)

96. Sphingosine kinase (SPHK21c), EC 2.7.1.91
   ATP + sphingosine => H+ + ADP + sphingosine 1-phosphate  (cytosol)

97. Sphingosine phosphate lyase (SGPL12)
   sphingosine 1-phosphate => Ethanolamine phosphate + Hexadecenal  (cytosol)

98. Ceramide delta-8 desaturase (C18:1) (CER8DS18)
   NADP + Ceramide-1 (Sphinganine:n-C18:1) => H+ + NADPH + Ceramide-1 (Sphinganine:n-C18:2)  (cytosol)

99. Ceramide-2' synthase (18C) (CERS2d18)
   H+ + Oxygen + NADPH + Ceramide-1 (Sphinganine:n-C18:0) => H2O + NADP + Ceramide-2' (Sphinganine:n-C18:0OH)  (cytosol)

100. Glucoceramide synthase (C18OH:0) (GLCCERS18)
   UDP-glucose + Ceramide-2' (Sphinganine:n-C18:0OH) => H+ + UDP + Glucosylceramide (18:0;2/18:0;1)  (cytosol)

101. Average glucoceramide (GLCCERavg)
   0.05929 Glucosylceramide (18:2;2/16:0;1) + 0.05758 Glucosylceramide (19:2;2/16:0;1) + 0.02209 Glucosylceramide (18:0;2/18:0;1) + 0.03422 Glucosylceramide (18:1;2/18:0;1) + 0.22541 Glucosylceramide (18:2;2/18:0;1) + 0.60141 Glucosylceramide (19:2;2/18:0;1) => Average glucosylceramide  (cytosol)

102. Ceramide delta-4 desaturase (C18OH) (CER4DS2d18)
   NADP + Ceramide-2' (Sphinganine:n-C18:0OH) => H+ + NADPH + Ceramide-2' (Sphinganine:n-C18:1OH)  (cytosol)

103. Glucoceramide synthase (C18OH:1) (GLCCERS18d4)
   UDP-glucose + Ceramide-2' (Sphinganine:n-C18:1OH) => H+ + UDP + Glucosylceramide (18:1;2/18:0;1)  (cytosol)

104. Ceramide delta-8 desaturase (C18OH:1) (CER8DS2d18)
   NADP + Ceramide-2' (Sphinganine:n-C18:1OH) => H+ + NADPH + Ceramide-2' (Sphinganine:n-C18:2OH)  (cytosol)

105. Glucoceramide synthase (C18OH:2) (GLCCERS18d8)
   UDP-glucose + Ceramide-2' (Sphinganine:n-C18:2OH) => H+ + UDP + Glucosylceramide (18:2;2/18:0;1)  (cytosol)

106. Ceramide C9 methylase (C18OH:2) (CER9MET18)
   S-Adenosyl-L-methionine + Ceramide-2' (Sphinganine:n-C18:2OH) => H+ + S-Adenosyl-L-homocysteine + Ceramide-2' (Sphinganine:n-C18OH:2:9-CH3)  (cytosol)

107. Glucoceramide synthase (C18OH:2:9m) (GLCCERS18m9)
   UDP-glucose + Ceramide-2' (Sphinganine:n-C18OH:2:9-CH3) => H+ + UDP + Glucosylceramide (19:2;2/18:0;1)  (cytosol)

108. Inositol phosphorylceramide synthase (ceramide-1, 18C), yeast-specific (IPCS118_PP)
   Ceramide-1 (Sphinganine:n-C18:0) + phosphatidyl-1D-myo-inositol, yeast-specific => 1,2-Diacylglycerol, yeast-specific + Inositol phosphorylceramide, ceramide-1 (18C), yeast-specific  (cytosol)

109. inositol phosphorylceramide, ceramide-1 (18C) phospholipase C (IPC118PLC_PP)
   H2O + Inositol phosphorylceramide, ceramide-1 (18C), yeast-specific => H+ + 1D-myo-Inositol 1-phosphate + Ceramide-1 (Sphinganine:n-C18:0)  (cytosol)

110. Ceramide delta-4 desaturase (C16:0) (CER4DS16)
   NADP + Ceramide-1 (Sphinganine:n-C16:0) => H+ + NADPH + Ceramide-1 (Sphinganine:n-C16:1)  (cytosol)

111. Ceramidase (cer16d4) (CERASE16d4)
   H2O + Ceramide-1 (Sphinganine:n-C16:1) => Hexadecanoate + sphingosine  (cytosol)

112. Ceramide delta-8 desaturase (C16:1) (CER8DS16)
   NADP + Ceramide-1 (Sphinganine:n-C16:1) => H+ + NADPH + Ceramide-1 (Sphinganine:n-C16:2)  (cytosol)

113. Ceramide-2' synthase (16C) (CERS2d16)
   H+ + Oxygen + NADPH + Ceramide-1 (Sphinganine:n-C16:0) => H2O + NADP + Ceramide-2' (Sphinganine:n-C16:0OH)  (cytosol)

114. Ceramide delta-4 desaturase (C16OH) (CER4DS2d16)
   NADP + Ceramide-2' (Sphinganine:n-C16:0OH) => H+ + NADPH + Ceramide-2' (Sphinganine:n-C16:1OH)  (cytosol)

115. Glucoceramide synthase (C16OH:1) (GLCCERS16d4)
   UDP-glucose + Ceramide-2' (Sphinganine:n-C16:1OH) => H+ + UDP + Glucosylceramide (18:1;2/16:0;1)  (cytosol)

116. Ceramide delta-8 desaturase (C16OH:1) (CER8DS2d16)
   NADP + Ceramide-2' (Sphinganine:n-C16:1OH) => H+ + NADPH + Ceramide-2' (Sphinganine:n-C16:2OH)  (cytosol)

117. Glucoceramide synthase (C16OH:2) (GLCCERS16d8)
   UDP-glucose + Ceramide-2' (Sphinganine:n-C16:2OH) => H+ + UDP + Glucosylceramide (18:2;2/16:0;1)  (cytosol)

118. Ceramide C9 methylase (C16OH:2) (CER9MET16)
   S-Adenosyl-L-methionine + Ceramide-2' (Sphinganine:n-C16:2OH) => H+ + S-Adenosyl-L-homocysteine + Ceramide-2' (Sphinganine:n-C16OH:2:9-CH3)  (cytosol)

119. Glucoceramide synthase (C16OH:2:9m) (GLCCERS16m9)
   UDP-glucose + Ceramide-2' (Sphinganine:n-C16OH:2:9-CH3) => H+ + UDP + Glucosylceramide (19:2;2/16:0;1)  (cytosol)

120. Inositol phosphorylceramide synthase (ceramide-1, 16C), yeast-specific (IPCS116_PP)
   Ceramide-1 (Sphinganine:n-C16:0) + phosphatidyl-1D-myo-inositol, yeast-specific => 1,2-Diacylglycerol, yeast-specific + Inositol phosphorylceramide, ceramide-1 (16C), yeast-specific  (cytosol)

121. inositol phosphorylceramide, ceramide-1 (16C) phospholipase C (IPC116PLC_PP)
   H2O + Inositol phosphorylceramide, ceramide-1 (16C), yeast-specific => H+ + 1D-myo-Inositol 1-phosphate + Ceramide-1 (Sphinganine:n-C16:0)  (cytosol)